One subsystem of Lactobacillus parabuchneri strain FAM23165 (Tjmoutinho/Lactobacillus), a genome-scale metabolic model of Lentilactobacillus parabuchneri: 9 reactions and 6 genes.
The model file names no subsystems; reactions are grouped by the subsystem or pathway that their identifiers have in BiGG, VMH, KEGG or MetaCyc, so a group may be only a fragment of its pathway.

1. 2-amino-4-hydroxy-6-hydroxymethyl-7,8-dihydropteridine-diphosphate:4-aminobenzoate 2-amino-4-hydroxydihydropteridine-6-methenyltransferase, EC 2.5.1.15
   ABEE + 2-Amino-4-hydroxy-6-hydroxymethyl-7-8-dihydropteridinediphosphate => PPi + H+ + Dihydropteroate  (cytosol)
   Genes: 152331_._21_._peg_._2386 or 152331_._21_._peg_._746

2. 2-amino-4-hydroxy-6-hydroxymethyl-7,8-dihydropteridine:4-aminobenzoate 2-amino-4-hydroxydihydropteridine-6-methenyltransferase, EC 2.5.1.15
   ABEE + 6-hydroxymethyl dihydropterin <=> H2O + Dihydropteroate  (cytosol)
   Genes: 152331_._21_._peg_._2386 or 152331_._21_._peg_._746

3. 7,8-dihydropteroate:L-glutamate ligase (ADP-forming), EC 6.3.2.12, 6.3.2.17
   ATP + L-Glutamate + Dihydropteroate => ADP + Phosphate + H+ + Dihydrofolate  (cytosol)
   Genes: (152331_._21_._peg_._2387 or 152331_._21_._peg_._2584) and (152331_._21_._peg_._2387 or 152331_._21_._peg_._2584)

4. chorismate:L-glutamine aminotransferase, EC 2.6.1.85
   L-Glutamine + Chorismate <=> L-Glutamate + ADC  (cytosol)
   Genes: 152331_._21_._peg_._1041

5. Tetrahydrofolate:L-glutamate gamma-ligase (ADP-forming), EC 6.3.2.17
   ATP + L-Glutamate + Tetrahydrofolate => ADP + Phosphate + H+ + THF-L-glutamate  (cytosol)
   Genes: (152331_._21_._peg_._2387 or 152331_._21_._peg_._2584) and (152331_._21_._peg_._2387 or 152331_._21_._peg_._2584)

6. GTP 8,9-hydrolase, EC 3.5.4.16
   H2O + GTP => Formamidopyrimidine nucleoside triphosphate  (cytosol)
   Genes: 152331_._21_._peg_._2388

7. formamidopyrimidine nucleoside triphosphate amidohydrolase, EC 3.5.4.16
   H2O + Formamidopyrimidine nucleoside triphosphate <=> Formate + H+ + 2,5-Diaminopyrimidine nucleoside triphosphate  (cytosol)
   Genes: 152331_._21_._peg_._2388

8. 2,5-Diaminopyrimidine nucleoside triphosphate mutase, EC 3.5.4.16
   2,5-Diaminopyrimidine nucleoside triphosphate <=> 2,5-Diamino-6-(5'-triphosphoryl-3',4'-trihydroxy-2'-oxopentyl)- amino-4-oxopyrimidine  (cytosol)
   Genes: 152331_._21_._peg_._2388

9. 2-Amino-4-hydroxy-6-(erythro-1,2,3-trihydroxypropyl) dihydropteridine triphosphate hydrolase, EC 3.5.4.16
   2,5-Diamino-6-(5'-triphosphoryl-3',4'-trihydroxy-2'-oxopentyl)- amino-4-oxopyrimidine => H2O + 7,8-Dihydroneopterin 3'-triphosphate  (cytosol)
   Genes: 152331_._21_._peg_._2388

Subsystem: Folate biosynthesis